gapfilled_cpd15560_c0 (C-CoMP-STC/GEM-mit1002): Lipopolysaccharide biosynthesis
Organism: an organism or community that the file does not name
13 reactions and 13 genes.
The model file names no subsystems; reactions are grouped by the subsystem or pathway that their identifiers have in BiGG, VMH, KEGG or MetaCyc, so a group may be only a fragment of its pathway.

reaction | equation | compartment | EC | gene rule | PMID
rxn02331_c0: phosphoenolpyruvate:D-arabinose-5-phosphate C-(1-carboxyvinyl)transferase (phosphate-hydrolysing, 2-carboxy-2-oxoethyl-forming) | H2O + Phosphoenolpyruvate + D-Arabinose5-phosphate → Phosphate + 3-Deoxy-D-manno-octulosonate8-phosphate | cytosol | 2.5.1.55, 4.1.2.16 | 1456 | -
rxn02404_c0: 3-Deoxy-D-manno-octulosonate-8-phosphate 8-phosphohydrolase | H2O + 3-Deoxy-D-manno-octulosonate8-phosphate → Phosphate + KDO | cytosol | 3.1.3.45 | 811 | -
rxn02405_c0: CTP:3-deoxy-D-manno-octulosonate cytidylyltransferase | CTP + KDO → PPi + H+ + CMP-KDO | cytosol | 2.7.7.38 | 1851 | -
rxn03439_c0: CMP-3-deoxy-D-manno-oct-2-ulosonate:(KDO)-lipid IVA 3-deoxy-D-manno-oct-2-ulosonate transferase | CMP-KDO + KDO-lipid IV(A) ⇌ CMP + H+ + kdo2-lipid iva | cytosol | 2.4.99.13 | 378 | -
rxn06865_c0: Endotoxin Synthesis (lauroyl transferase) | kdo2-lipid iva + Dodecanoyl-ACP → Lauroyl-KDO2-lipid IV(A) + ACP | cytosol | 2.3.1.-, 2.3.1.241 | 2781 | -
rxn03182_c0: CMP-3-deoxy-D-manno-oct-2-ulosonate:lipid IVA 3-deoxy-D-manno-oct-2-ulosonate transferase | CMP-KDO + Lipid IV(A) ⇌ CMP + H+ + KDO-lipid IV(A) | cytosol | 2.4.99.12 | 378 | -
rxn16609_c0: ATP:(KDO)-lipid IVA 3-deoxy-alpha-D-manno-oct-2-ulopyranose 4-phosphotransferase | ATP + KDO-lipid IV(A) → ADP + H+ + 4-O-Phospho-alpha-Kdo-(2->6)-lipid IVA | cytosol | 2.7.1.166 | 55 | -
rxn06729_c0: (R)-3-Hydroxytetradecanoly-[acyl-carrier-protein]:UDP-N-acetyl-glucosamine 3-O-(3-hydroxytetradecanoyl)transferase | UDP-N-acetylglucosamine + H+ + HMA → UDP-3-O-(beta-hydroxymyristoyl)-N-acetylglucosamine + ACP | cytosol | 2.3.1.129 | 989 or 1665 | -
rxn03146_c0: UDP-3-O-[(3R)-3-hydroxymyristoyl]-N-acetylglucosamine amidohydrolase | H2O + UDP-3-O-(beta-hydroxymyristoyl)-N-acetylglucosamine ⇌ Acetate + UDP-3-O-(beta-hydroxymyristoyl)-D-glucosamine | cytosol | 3.5.1.108 | 2916 | -
rxn06723_c0: (3R)-3-hydroxymyristoyl-[acyl-carrier protein]:UDP-3-O-[(3R)-3-hydroxymyristoyl]-alpha-D-glucosamine N-acetyltransferase | UDP-3-O-(beta-hydroxymyristoyl)-D-glucosamine + HMA → UDP-2,3-bis(3-hydroxytetradecanoyl)glucosamine + ACP | cytosol | 2.3.1.191 | 2613 | -
rxn03159_c0: UDP-2,3-bis(3-hydroxytetradecanoyl)glucosamine:2,3-bis-(3-hydroxytetradecanoyl)-alpha-D-glucosaminyl-1-phosphate 2,3-bis(3-hydroxytetradecanoyl)-glucosaminyltransferase | UDP-2,3-bis(3-hydroxytetradecanoyl)glucosamine + Lipid X ⇌ UDP + Lipid A disaccharide | cytosol | 2.4.1.182 | 990 | -
rxn03181_c0: ATP:2,3,2',3'-tetrakis(3-hydroxytetradecanoyl)-D-glucosaminyl-beta-D-1,6-glucosaminyl-alpha-phosphate 4-O'-phosphotransferase | ATP + Lipid A disaccharide → ADP + H+ + Lipid IV(A) | cytosol | 2.7.1.130 | 1849 | -
rxn03130_c0: UDP-2,3-bis[(3R)-3-hydroxymyristoyl]-alpha-D-glucosamine 2,3-bis[(3R)-3-hydroxymyristoyl]-beta-D-glucosaminyl 1-phosphate phosphohydrolase | H2O + UDP-2,3-bis(3-hydroxytetradecanoyl)glucosamine → 2 H+ + UMP + Lipid X | cytosol | 3.6.1.54 | 2417 | -

Genes: 1849, 1456, 811, 990, 2613, 2916, 1851, 2781, 378, 989, 1665, 2417, 55